Pathway: Metabolic pathways - Dinoponera quadriceps (part 1 of 8)
KEGG pathway dqu01100
Organism: Dinoponera quadriceps (Eukaryotes > Animals > Insects > Hymenoptera)
Derived from the reference map by orthology, which does not show that the pathway is active here.
Class: Pathway map

Fatty acid biosynthesis, elongation (module M00083, complete in this genome):
1. Acetyl-[acyl-carrier protein] + Malonyl-[acyl-carrier protein] <=> Acetoacetyl-[acp]. Acetyl-[acyl-carrier protein] + Malonyl-[acyl-carrier protein] <=> Acetoacetyl-[acp] + CO2 + Acyl-carrier protein (R04355, EC 2.3.1.179, 2.3.1.85). Catalysed by fatty acid synthase, animal type: 106742303, FASN1 (106742577), FASN3 (106745715), 106748386; 3-oxoacyl-[acyl-carrier-protein] synthase II: 106751402.
2. Acetoacetyl-[acp] <=> (3R)-3-Hydroxybutanoyl-[acyl-carrier protein]. (3R)-3-Hydroxybutanoyl-[acyl-carrier protein] + NADP+ <=> Acetoacetyl-[acp] + NADPH + H+ (R04533, EC 2.3.1.85). Catalysed by fatty acid synthase, animal type: 106742303, FASN1, FASN3, 106748386.
3. (3R)-3-Hydroxybutanoyl-[acyl-carrier protein] <=> But-2-enoyl-[acyl-carrier protein]. (3R)-3-Hydroxybutanoyl-[acyl-carrier protein] <=> But-2-enoyl-[acyl-carrier protein] + H2O (R04428, EC 2.3.1.85, 4.2.1.-). Catalysed by fatty acid synthase, animal type: 106742303, FASN1, FASN3, 106748386; 3-hydroxyacyl-thioester dehydratase, animal type: 106742434.
4. But-2-enoyl-[acyl-carrier protein] <=> Butyryl-[acp]. Butyryl-[acp] + NADP+ <=> But-2-enoyl-[acyl-carrier protein] + NADPH + H+ (R04430, EC 2.3.1.85, 1.3.1.-). Catalysed by fatty acid synthase, animal type: 106742303, FASN1, FASN3, 106748386; mitochondrial enoyl-[acyl-carrier protein] reductase / trans-2-enoyl-CoA reductase: 106743122.
5. Butyryl-[acp] + Malonyl-[acyl-carrier protein] <=> 3-Oxohexanoyl-[acp]. Butyryl-[acp] + Malonyl-[acyl-carrier protein] <=> 3-Oxohexanoyl-[acp] + CO2 + Acyl-carrier protein (R04952, EC 2.3.1.179, 2.3.1.85). Catalysed by fatty acid synthase, animal type: 106742303, FASN1, FASN3, 106748386; 3-oxoacyl-[acyl-carrier-protein] synthase II: 106751402.
6. 3-Oxohexanoyl-[acp] <=> (3R)-3-Hydroxyhexanoyl-[acyl-carrier protein]. (3R)-3-Hydroxyhexanoyl-[acyl-carrier protein] + NADP+ <=> 3-Oxohexanoyl-[acp] + NADPH + H+ (R04953, EC 2.3.1.85). Catalysed by fatty acid synthase, animal type: 106742303, FASN1, FASN3, 106748386.
7. (3R)-3-Hydroxyhexanoyl-[acyl-carrier protein] <=> trans-Hex-2-enoyl-[acp]. (3R)-3-Hydroxyhexanoyl-[acyl-carrier protein] <=> trans-Hex-2-enoyl-[acp] + H2O (R04954, EC 2.3.1.85, 4.2.1.-). Catalysed by fatty acid synthase, animal type: 106742303, FASN1, FASN3, 106748386; 3-hydroxyacyl-thioester dehydratase, animal type: 106742434.
8. trans-Hex-2-enoyl-[acp] <=> Hexanoyl-[acp]. Hexanoyl-[acp] + NADP+ <=> trans-Hex-2-enoyl-[acp] + NADPH + H+ (R04956, EC 2.3.1.85, 1.3.1.-). Catalysed by fatty acid synthase, animal type: 106742303, FASN1, FASN3, 106748386; mitochondrial enoyl-[acyl-carrier protein] reductase / trans-2-enoyl-CoA reductase: 106743122.
9. Hexanoyl-[acp] + Malonyl-[acyl-carrier protein] <=> 3-Oxooctanoyl-[acp]. Hexanoyl-[acp] + Malonyl-[acyl-carrier protein] <=> 3-Oxooctanoyl-[acp] + CO2 + Acyl-carrier protein (R04957, EC 2.3.1.179, 2.3.1.85). Catalysed by fatty acid synthase, animal type: 106742303, FASN1, FASN3, 106748386; 3-oxoacyl-[acyl-carrier-protein] synthase II: 106751402.
10. 3-Oxooctanoyl-[acp] <=> (3R)-3-Hydroxyoctanoyl-[acyl-carrier protein]. (3R)-3-Hydroxyoctanoyl-[acyl-carrier protein] + NADP+ <=> 3-Oxooctanoyl-[acp] + NADPH + H+ (R04536, EC 2.3.1.85). Catalysed by fatty acid synthase, animal type: 106742303, FASN1, FASN3, 106748386.
11. (3R)-3-Hydroxyoctanoyl-[acyl-carrier protein] <=> trans-Oct-2-enoyl-[acp]. (3R)-3-Hydroxyoctanoyl-[acyl-carrier protein] <=> trans-Oct-2-enoyl-[acp] + H2O (R04537, EC 2.3.1.85, 4.2.1.-). Catalysed by fatty acid synthase, animal type: 106742303, FASN1, FASN3, 106748386; 3-hydroxyacyl-thioester dehydratase, animal type: 106742434.
12. trans-Oct-2-enoyl-[acp] <=> Octanoyl-[acp]. Octanoyl-[acp] + NADP+ <=> trans-Oct-2-enoyl-[acp] + NADPH + H+ (R04959, EC 2.3.1.85, 1.3.1.-). Catalysed by fatty acid synthase, animal type: 106742303, FASN1, FASN3, 106748386; mitochondrial enoyl-[acyl-carrier protein] reductase / trans-2-enoyl-CoA reductase: 106743122.
13. Octanoyl-[acp] + Malonyl-[acyl-carrier protein] <=> 3-Oxodecanoyl-[acp]. Octanoyl-[acp] + Malonyl-[acyl-carrier protein] <=> 3-Oxodecanoyl-[acp] + CO2 + Acyl-carrier protein (R04960, EC 2.3.1.179, 2.3.1.85). Catalysed by fatty acid synthase, animal type: 106742303, FASN1, FASN3, 106748386; 3-oxoacyl-[acyl-carrier-protein] synthase II: 106751402.
14. 3-Oxodecanoyl-[acp] <=> (3R)-3-Hydroxydecanoyl-[acyl-carrier protein]. (3R)-3-Hydroxydecanoyl-[acyl-carrier protein] + NADP+ <=> 3-Oxodecanoyl-[acp] + NADPH (R04534, EC 2.3.1.85). Catalysed by fatty acid synthase, animal type: 106742303, FASN1, FASN3, 106748386.
15. (3R)-3-Hydroxydecanoyl-[acyl-carrier protein] <=> trans-Dec-2-enoyl-[acp]. (3R)-3-Hydroxydecanoyl-[acyl-carrier protein] <=> trans-Dec-2-enoyl-[acp] + H2O (R04535, EC 2.3.1.85, 4.2.1.-). Catalysed by fatty acid synthase, animal type: 106742303, FASN1, FASN3, 106748386; 3-hydroxyacyl-thioester dehydratase, animal type: 106742434.
16. trans-Dec-2-enoyl-[acp] <=> Decanoyl-[acp]. Decanoyl-[acp] + NADP+ <=> trans-Dec-2-enoyl-[acp] + NADPH + H+ (R04962, EC 2.3.1.85, 1.3.1.-). Catalysed by fatty acid synthase, animal type: 106742303, FASN1, FASN3, 106748386; mitochondrial enoyl-[acyl-carrier protein] reductase / trans-2-enoyl-CoA reductase: 106743122.
17. Decanoyl-[acp] + Malonyl-[acyl-carrier protein] <=> 3-Oxododecanoyl-[acp]. Decanoyl-[acp] + Malonyl-[acyl-carrier protein] <=> 3-Oxododecanoyl-[acp] + CO2 + Acyl-carrier protein (R04963, EC 2.3.1.179, 2.3.1.85). Catalysed by fatty acid synthase, animal type: 106742303, FASN1, FASN3, 106748386; 3-oxoacyl-[acyl-carrier-protein] synthase II: 106751402.
18. 3-Oxododecanoyl-[acp] <=> (3R)-3-Hydroxydodecanoyl-[acyl-carrier protein]. (3R)-3-Hydroxydodecanoyl-[acyl-carrier protein] + NADP+ <=> 3-Oxododecanoyl-[acp] + NADPH + H+ (R04964, EC 2.3.1.85). Catalysed by fatty acid synthase, animal type: 106742303, FASN1, FASN3, 106748386.
19. (3R)-3-Hydroxydodecanoyl-[acyl-carrier protein] <=> trans-Dodec-2-enoyl-[acp]. (3R)-3-Hydroxydodecanoyl-[acyl-carrier protein] <=> trans-Dodec-2-enoyl-[acp] + H2O (R04965, EC 2.3.1.85, 4.2.1.-). Catalysed by fatty acid synthase, animal type: 106742303, FASN1, FASN3, 106748386; 3-hydroxyacyl-thioester dehydratase, animal type: 106742434.
20. trans-Dodec-2-enoyl-[acp] <=> Dodecanoyl-[acyl-carrier protein]. Dodecanoyl-[acyl-carrier protein] + NADP+ <=> trans-Dodec-2-enoyl-[acp] + NADPH + H+ (R04725, EC 2.3.1.85, 1.3.1.-). Catalysed by fatty acid synthase, animal type: 106742303, FASN1, FASN3, 106748386; mitochondrial enoyl-[acyl-carrier protein] reductase / trans-2-enoyl-CoA reductase: 106743122.
21. Dodecanoyl-[acyl-carrier protein] + Malonyl-[acyl-carrier protein] <=> 3-Oxotetradecanoyl-[acp]. Dodecanoyl-[acyl-carrier protein] + Malonyl-[acyl-carrier protein] <=> 3-Oxotetradecanoyl-[acp] + CO2 + Acyl-carrier protein (R04726, EC 2.3.1.179, 2.3.1.85). Catalysed by fatty acid synthase, animal type: 106742303, FASN1, FASN3, 106748386; 3-oxoacyl-[acyl-carrier-protein] synthase II: 106751402.
22. 3-Oxotetradecanoyl-[acp] <=> (3R)-3-Hydroxytetradecanoyl-[acyl-carrier protein]. (3R)-3-Hydroxytetradecanoyl-[acyl-carrier protein] + NADP+ <=> 3-Oxotetradecanoyl-[acp] + NADPH + H+ (R04566, EC 2.3.1.85). Catalysed by fatty acid synthase, animal type: 106742303, FASN1, FASN3, 106748386.
23. (3R)-3-Hydroxytetradecanoyl-[acyl-carrier protein] <=> trans-Tetradec-2-enoyl-[acp]. (3R)-3-Hydroxytetradecanoyl-[acyl-carrier protein] <=> trans-Tetradec-2-enoyl-[acp] + H2O (R04568, EC 2.3.1.85, 4.2.1.-). Catalysed by fatty acid synthase, animal type: 106742303, FASN1, FASN3, 106748386; 3-hydroxyacyl-thioester dehydratase, animal type: 106742434.
24. trans-Tetradec-2-enoyl-[acp] <=> Tetradecanoyl-[acp]. Tetradecanoyl-[acp] + NADP+ <=> trans-Tetradec-2-enoyl-[acp] + NADPH + H+ (R04967, EC 2.3.1.85, 1.3.1.-). Catalysed by fatty acid synthase, animal type: 106742303, FASN1, FASN3, 106748386; mitochondrial enoyl-[acyl-carrier protein] reductase / trans-2-enoyl-CoA reductase: 106743122.
25. Tetradecanoyl-[acp] + Malonyl-[acyl-carrier protein] <=> 3-Oxohexadecanoyl-[acp]. Tetradecanoyl-[acp] + Malonyl-[acyl-carrier protein] <=> 3-Oxohexadecanoyl-[acp] + CO2 + Acyl-carrier protein (R04968, EC 2.3.1.179, 2.3.1.85). Catalysed by fatty acid synthase, animal type: 106742303, FASN1, FASN3, 106748386; 3-oxoacyl-[acyl-carrier-protein] synthase II: 106751402.
26. 3-Oxohexadecanoyl-[acp] <=> (3R)-3-Hydroxypalmitoyl-[acyl-carrier protein]. (3R)-3-Hydroxypalmitoyl-[acyl-carrier protein] + NADP+ <=> 3-Oxohexadecanoyl-[acp] + NADPH + H+ (R04543, EC 2.3.1.85). Catalysed by fatty acid synthase, animal type: 106742303, FASN1, FASN3, 106748386.
27. (3R)-3-Hydroxypalmitoyl-[acyl-carrier protein] <=> trans-Hexadec-2-enoyl-[acp]. (3R)-3-Hydroxypalmitoyl-[acyl-carrier protein] <=> trans-Hexadec-2-enoyl-[acp] + H2O (R04544, EC 2.3.1.85, 4.2.1.-). Catalysed by fatty acid synthase, animal type: 106742303, FASN1, FASN3, 106748386; 3-hydroxyacyl-thioester dehydratase, animal type: 106742434.
28. trans-Hexadec-2-enoyl-[acp] <=> Hexadecanoyl-[acp]. Hexadecanoyl-[acp] + NADP+ <=> trans-Hexadec-2-enoyl-[acp] + NADPH + H+ (R04970, EC 2.3.1.85, 1.3.1.-). Catalysed by fatty acid synthase, animal type: 106742303, FASN1, FASN3, 106748386; mitochondrial enoyl-[acyl-carrier protein] reductase / trans-2-enoyl-CoA reductase: 106743122.

beta-Oxidation (module M00087, complete in this genome):
1. Palmitoyl-CoA <=> trans-Hexadec-2-enoyl-CoA. Palmitoyl-CoA + FAD <=> trans-Hexadec-2-enoyl-CoA + FADH2 (R01279, EC 1.3.3.6, 1.3.8.7, 1.3.8.9). Catalysed by acyl-CoA oxidase: ACOX1 (106743823), Acox3 (106748922); acyl-CoA dehydrogenase: Mcad (106746765); very long chain acyl-CoA dehydrogenase: Acadvl (106746266).
2. trans-Hexadec-2-enoyl-CoA <=> (S)-3-Hydroxyhexadecanoyl-CoA. (S)-3-Hydroxyhexadecanoyl-CoA <=> trans-Hexadec-2-enoyl-CoA + H2O (R04738, EC 4.2.1.17). Catalysed by enoyl-CoA hydratase: Echs1 (106750322); enoyl-CoA hydratase / long-chain 3-hydroxyacyl-CoA dehydrogenase: Mtpalpha (106748121).
3. (S)-3-Hydroxyhexadecanoyl-CoA <=> 3-Oxopalmitoyl-CoA. (S)-3-Hydroxyhexadecanoyl-CoA + NAD+ <=> 3-Oxopalmitoyl-CoA + NADH + H+ (R04737, EC 1.1.1.211). Catalysed by enoyl-CoA hydratase / long-chain 3-hydroxyacyl-CoA dehydrogenase: Mtpalpha.
4. 3-Oxopalmitoyl-CoA <=> Tetradecanoyl-CoA + Acetyl-CoA. Tetradecanoyl-CoA + Acetyl-CoA <=> CoA + 3-Oxopalmitoyl-CoA (R03991, EC 2.3.1.16). Catalysed by acetyl-CoA acyltransferase 2: yip2 (106743905); acetyl-CoA acyltransferase: Mtpbeta (106742808).
5. Tetradecanoyl-CoA <=> trans-Tetradec-2-enoyl-CoA. Tetradecanoyl-CoA + FAD <=> trans-Tetradec-2-enoyl-CoA + FADH2 (R03990, EC 1.3.3.6, 1.3.8.7, 1.3.8.9). Catalysed by acyl-CoA oxidase: ACOX1, Acox3; acyl-CoA dehydrogenase: Mcad; very long chain acyl-CoA dehydrogenase: Acadvl.
6. trans-Tetradec-2-enoyl-CoA <=> (S)-3-Hydroxytetradecanoyl-CoA. (S)-3-Hydroxytetradecanoyl-CoA <=> trans-Tetradec-2-enoyl-CoA + H2O (R04740, EC 4.2.1.17). Catalysed by enoyl-CoA hydratase: Echs1; enoyl-CoA hydratase / long-chain 3-hydroxyacyl-CoA dehydrogenase: Mtpalpha.
7. (S)-3-Hydroxytetradecanoyl-CoA <=> 3-Oxotetradecanoyl-CoA. (S)-3-Hydroxytetradecanoyl-CoA + NAD+ <=> 3-Oxotetradecanoyl-CoA + NADH (R04739, EC 1.1.1.211). Catalysed by enoyl-CoA hydratase / long-chain 3-hydroxyacyl-CoA dehydrogenase: Mtpalpha.
8. 3-Oxotetradecanoyl-CoA <=> Lauroyl-CoA + Acetyl-CoA. Lauroyl-CoA + Acetyl-CoA <=> CoA + 3-Oxotetradecanoyl-CoA (R03858, EC 2.3.1.16). Catalysed by acetyl-CoA acyltransferase 2: yip2; acetyl-CoA acyltransferase: Mtpbeta.
9. Lauroyl-CoA <=> 2-trans-Dodecenoyl-CoA. Lauroyl-CoA + FAD <=> 2-trans-Dodecenoyl-CoA + FADH2 (R03857, EC 1.3.3.6, 1.3.8.7). Catalysed by acyl-CoA oxidase: ACOX1, Acox3; acyl-CoA dehydrogenase: Mcad.
10. 2-trans-Dodecenoyl-CoA <=> (S)-3-Hydroxydodecanoyl-CoA. (S)-3-Hydroxydodecanoyl-CoA <=> 2-trans-Dodecenoyl-CoA + H2O (R04170, EC 4.2.1.17). Catalysed by enoyl-CoA hydratase: Echs1; enoyl-CoA hydratase / long-chain 3-hydroxyacyl-CoA dehydrogenase: Mtpalpha.
11. (S)-3-Hydroxydodecanoyl-CoA <=> 3-Oxododecanoyl-CoA. (S)-3-Hydroxydodecanoyl-CoA + NAD+ <=> 3-Oxododecanoyl-CoA + NADH + H+ (R04741, EC 1.1.1.211). Catalysed by enoyl-CoA hydratase / long-chain 3-hydroxyacyl-CoA dehydrogenase: Mtpalpha.
12. 3-Oxododecanoyl-CoA <=> Decanoyl-CoA + Acetyl-CoA. Decanoyl-CoA + Acetyl-CoA <=> CoA + 3-Oxododecanoyl-CoA (R04742, EC 2.3.1.16). Catalysed by acetyl-CoA acyltransferase 2: yip2; acetyl-CoA acyltransferase: Mtpbeta.
13. Decanoyl-CoA <=> trans-Dec-2-enoyl-CoA. Decanoyl-CoA + FAD <=> trans-Dec-2-enoyl-CoA + FADH2 (R04754, EC 1.3.3.6, 1.3.8.7). Catalysed by acyl-CoA oxidase: ACOX1, Acox3; acyl-CoA dehydrogenase: Mcad.
14. trans-Dec-2-enoyl-CoA <=> (S)-Hydroxydecanoyl-CoA. (S)-Hydroxydecanoyl-CoA <=> trans-Dec-2-enoyl-CoA + H2O (R04744, EC 4.2.1.17). Catalysed by enoyl-CoA hydratase: Echs1; enoyl-CoA hydratase / long-chain 3-hydroxyacyl-CoA dehydrogenase: Mtpalpha.
15. (S)-Hydroxydecanoyl-CoA <=> 3-Oxodecanoyl-CoA. (S)-Hydroxydecanoyl-CoA + NAD+ <=> 3-Oxodecanoyl-CoA + NADH + H+ (R04743, EC 1.1.1.211). Catalysed by enoyl-CoA hydratase / long-chain 3-hydroxyacyl-CoA dehydrogenase: Mtpalpha.
16. 3-Oxodecanoyl-CoA <=> Octanoyl-CoA + Acetyl-CoA. Octanoyl-CoA + Acetyl-CoA <=> CoA + 3-Oxodecanoyl-CoA (R03778, EC 2.3.1.16). Catalysed by acetyl-CoA acyltransferase 2: yip2; acetyl-CoA acyltransferase: Mtpbeta.
17. Octanoyl-CoA <=> trans-Oct-2-enoyl-CoA. Octanoyl-CoA + FAD <=> trans-Oct-2-enoyl-CoA + FADH2 (R03777, EC 1.3.3.6, 1.3.8.7). Catalysed by acyl-CoA oxidase: ACOX1, Acox3; acyl-CoA dehydrogenase: Mcad.
18. trans-Oct-2-enoyl-CoA <=> (S)-3-Hydroxyoctanoyl-CoA. (S)-3-Hydroxyoctanoyl-CoA <=> trans-Oct-2-enoyl-CoA + H2O (R04746, EC 4.2.1.17). Catalysed by enoyl-CoA hydratase: Echs1; enoyl-CoA hydratase / long-chain 3-hydroxyacyl-CoA dehydrogenase: Mtpalpha.
19. (S)-3-Hydroxyoctanoyl-CoA <=> 3-Oxooctanoyl-CoA. (S)-3-Hydroxyoctanoyl-CoA + NAD+ <=> 3-Oxooctanoyl-CoA + NADH + H+ (R04745, EC 1.1.1.211). Catalysed by enoyl-CoA hydratase / long-chain 3-hydroxyacyl-CoA dehydrogenase: Mtpalpha.
20. 3-Oxooctanoyl-CoA <=> Hexanoyl-CoA + Acetyl-CoA. Hexanoyl-CoA + Acetyl-CoA <=> CoA + 3-Oxooctanoyl-CoA (R04747, EC 2.3.1.16). Catalysed by acetyl-CoA acyltransferase 2: yip2; acetyl-CoA acyltransferase: Mtpbeta.
21. Hexanoyl-CoA <=> trans-Hex-2-enoyl-CoA. Hexanoyl-CoA + FAD <=> trans-Hex-2-enoyl-CoA + FADH2 (R04751, EC 1.3.3.6, 1.3.8.1, 1.3.8.5, 1.3.8.7). Catalysed by acyl-CoA oxidase: ACOX1, Acox3; butyryl-CoA dehydrogenase: Arc42 (106741964); acyl-CoA dehydrogenase: Mcad; short-chain 2-methylacyl-CoA dehydrogenase: 106744734, 106751200.
22. trans-Hex-2-enoyl-CoA <=> (S)-Hydroxyhexanoyl-CoA. (S)-Hydroxyhexanoyl-CoA <=> trans-Hex-2-enoyl-CoA + H2O (R04749, EC 4.2.1.17). Catalysed by enoyl-CoA hydratase: Echs1; enoyl-CoA hydratase / long-chain 3-hydroxyacyl-CoA dehydrogenase: Mtpalpha.
23. (S)-Hydroxyhexanoyl-CoA <=> 3-Oxohexanoyl-CoA. (S)-Hydroxyhexanoyl-CoA + NAD+ <=> 3-Oxohexanoyl-CoA + NADH + H+ (R04748, EC 1.1.1.211). Catalysed by enoyl-CoA hydratase / long-chain 3-hydroxyacyl-CoA dehydrogenase: Mtpalpha.
24. 3-Oxohexanoyl-CoA <=> Butanoyl-CoA + Acetyl-CoA. Acetyl-CoA + Butanoyl-CoA <=> CoA + 3-Oxohexanoyl-CoA (R01177, EC 2.3.1.16, 2.3.1.9). Catalysed by acetyl-CoA C-acetyltransferase: Acat2 (106745601), Acat1 (106751809); acetyl-CoA acyltransferase 2: yip2; acetyl-CoA acyltransferase: Mtpbeta.
25. Butanoyl-CoA <=> Crotonoyl-CoA. Butanoyl-CoA + FAD <=> FADH2 + Crotonoyl-CoA (R01175, EC 1.3.3.6, 1.3.8.1, 1.3.8.7). Catalysed by acyl-CoA oxidase: ACOX1, Acox3; butyryl-CoA dehydrogenase: Arc42; acyl-CoA dehydrogenase: Mcad; short-chain 2-methylacyl-CoA dehydrogenase: 106744734, 106751200.
26. Crotonoyl-CoA <=> (S)-3-Hydroxybutanoyl-CoA. (S)-3-Hydroxybutanoyl-CoA <=> Crotonoyl-CoA + H2O (R03026, EC 4.2.1.17). Catalysed by enoyl-CoA hydratase: Echs1; enoyl-CoA hydratase / long-chain 3-hydroxyacyl-CoA dehydrogenase: Mtpalpha.
27. (S)-3-Hydroxybutanoyl-CoA <=> Acetoacetyl-CoA. Reaction R01975. No gene is listed for this step.
28. Acetoacetyl-CoA <=> Acetyl-CoA. 2 Acetyl-CoA <=> CoA + Acetoacetyl-CoA (R00238, EC 2.3.1.16, 2.3.1.9). Catalysed by acetyl-CoA C-acetyltransferase: Acat2, Acat1; acetyl-CoA acyltransferase 2: yip2; acetyl-CoA acyltransferase: Mtpbeta.

Fatty acid elongation in mitochondria (module M00085, complete in this genome):
1. Acyl-CoA + Acetyl-CoA => 3-Oxoacyl-CoA. Acyl-CoA + Acetyl-CoA <=> CoA + 3-Oxoacyl-CoA (R00391, EC 2.3.1.16). Catalysed by acetyl-CoA acyltransferase 2: yip2; acetyl-CoA acyltransferase: Mtpbeta.
2. 3-Oxoacyl-CoA => (3S)-3-Hydroxyacyl-CoA. (3S)-3-Hydroxyacyl-CoA + NAD+ <=> 3-Oxoacyl-CoA + NADH + H+ (R01778, EC 1.1.1.211). Catalysed by enoyl-CoA hydratase / long-chain 3-hydroxyacyl-CoA dehydrogenase: Mtpalpha.
3. (3S)-3-Hydroxyacyl-CoA => trans-2,3-Dehydroacyl-CoA. (3S)-3-Hydroxyacyl-CoA <=> trans-2,3-Dehydroacyl-CoA + H2O (R02685, EC 4.2.1.17). Catalysed by enoyl-CoA hydratase: Echs1; enoyl-CoA hydratase / long-chain 3-hydroxyacyl-CoA dehydrogenase: Mtpalpha.
4. trans-2,3-Dehydroacyl-CoA => Acyl-CoA. Acyl-CoA + NADP+ <=> trans-2,3-Dehydroacyl-CoA + NADPH + H+ (R07162, EC 1.3.1.38). Catalysed by mitochondrial enoyl-[acyl-carrier protein] reductase / trans-2-enoyl-CoA reductase: 106743122.
5. From the substrate of step 1: Butanoyl-CoA + Acetyl-CoA <=> 3-Oxohexanoyl-CoA. Reaction R01177 (Acat2, Acat1, yip2, Mtpbeta), as in step 24 of module M00087.
6. 3-Oxohexanoyl-CoA <=> (S)-Hydroxyhexanoyl-CoA. Reaction R04748 (Mtpalpha), as in step 23 of module M00087.
7. (S)-Hydroxyhexanoyl-CoA <=> trans-Hex-2-enoyl-CoA. Reaction R04749 (Echs1, Mtpalpha), as in step 22 of module M00087.
8. trans-Hex-2-enoyl-CoA <=> Hexanoyl-CoA. trans-Hex-2-enoyl-CoA + NADPH + H+ <=> Hexanoyl-CoA + NADP+ (R06985, EC 1.3.1.38). Catalysed by mitochondrial enoyl-[acyl-carrier protein] reductase / trans-2-enoyl-CoA reductase: 106743122.
9. Hexanoyl-CoA + Acetyl-CoA <=> 3-Oxooctanoyl-CoA. Reaction R04747 (yip2, Mtpbeta), as in step 20 of module M00087.
10. 3-Oxooctanoyl-CoA <=> (S)-3-Hydroxyoctanoyl-CoA. Reaction R04745 (Mtpalpha), as in step 19 of module M00087.
11. (S)-3-Hydroxyoctanoyl-CoA <=> trans-Oct-2-enoyl-CoA. Reaction R04746 (Echs1, Mtpalpha), as in step 18 of module M00087.
12. trans-Oct-2-enoyl-CoA <=> Octanoyl-CoA. Octanoyl-CoA + NADP+ <=> trans-Oct-2-enoyl-CoA + NADPH + H+ (R03776, EC 1.3.1.38). Catalysed by mitochondrial enoyl-[acyl-carrier protein] reductase / trans-2-enoyl-CoA reductase: 106743122.
13. Octanoyl-CoA + Acetyl-CoA <=> 3-Oxodecanoyl-CoA. Reaction R03778 (yip2, Mtpbeta), as in step 16 of module M00087.
14. 3-Oxodecanoyl-CoA <=> (S)-Hydroxydecanoyl-CoA. Reaction R04743 (Mtpalpha), as in step 15 of module M00087.
15. (S)-Hydroxydecanoyl-CoA <=> trans-Dec-2-enoyl-CoA. Reaction R04744 (Echs1, Mtpalpha), as in step 14 of module M00087.
16. trans-Dec-2-enoyl-CoA <=> Decanoyl-CoA. Decanoyl-CoA + NADP+ <=> trans-Dec-2-enoyl-CoA + NADPH + H+ (R04753, EC 1.3.1.38). Catalysed by mitochondrial enoyl-[acyl-carrier protein] reductase / trans-2-enoyl-CoA reductase: 106743122.
17. Decanoyl-CoA + Acetyl-CoA <=> 3-Oxododecanoyl-CoA. Reaction R04742 (yip2, Mtpbeta), as in step 12 of module M00087.
18. 3-Oxododecanoyl-CoA <=> (S)-3-Hydroxydodecanoyl-CoA. Reaction R04741 (Mtpalpha), as in step 11 of module M00087.
19. (S)-3-Hydroxydodecanoyl-CoA <=> 2-trans-Dodecenoyl-CoA. Reaction R04170 (Echs1, Mtpalpha), as in step 10 of module M00087.
20. 2-trans-Dodecenoyl-CoA <=> Lauroyl-CoA. Lauroyl-CoA + NADP+ <=> 2-trans-Dodecenoyl-CoA + NADPH + H+ (R03856, EC 1.3.1.38). Catalysed by mitochondrial enoyl-[acyl-carrier protein] reductase / trans-2-enoyl-CoA reductase: 106743122.
21. Lauroyl-CoA + Acetyl-CoA <=> 3-Oxotetradecanoyl-CoA. Reaction R03858 (yip2, Mtpbeta), as in step 8 of module M00087.
22. 3-Oxotetradecanoyl-CoA <=> (S)-3-Hydroxytetradecanoyl-CoA. Reaction R04739 (Mtpalpha), as in step 7 of module M00087.
23. (S)-3-Hydroxytetradecanoyl-CoA <=> trans-Tetradec-2-enoyl-CoA. Reaction R04740 (Echs1, Mtpalpha), as in step 6 of module M00087.
24. trans-Tetradec-2-enoyl-CoA <=> Tetradecanoyl-CoA. Tetradecanoyl-CoA + NADP+ <=> trans-Tetradec-2-enoyl-CoA + NADPH + H+ (R03989, EC 1.3.1.38). Catalysed by mitochondrial enoyl-[acyl-carrier protein] reductase / trans-2-enoyl-CoA reductase: 106743122.
25. Tetradecanoyl-CoA + Acetyl-CoA <=> 3-Oxopalmitoyl-CoA. Reaction R03991 (yip2, Mtpbeta), as in step 4 of module M00087.
26. 3-Oxopalmitoyl-CoA <=> (S)-3-Hydroxyhexadecanoyl-CoA. Reaction R04737 (Mtpalpha), as in step 3 of module M00087.
27. (S)-3-Hydroxyhexadecanoyl-CoA <=> trans-Hexadec-2-enoyl-CoA. Reaction R04738 (Echs1, Mtpalpha), as in step 2 of module M00087.
28. trans-Hexadec-2-enoyl-CoA <=> Palmitoyl-CoA. Palmitoyl-CoA + NADP+ <=> trans-Hexadec-2-enoyl-CoA + NADPH + H+ (R01278, EC 1.3.1.38). Catalysed by mitochondrial enoyl-[acyl-carrier protein] reductase / trans-2-enoyl-CoA reductase: 106743122.

Citrate cycle (TCA cycle, Krebs cycle) (module M00009, complete in this genome):
1. Acetyl-CoA + Oxaloacetate <=> Citrate. Citrate + CoA <=> Acetyl-CoA + H2O + Oxaloacetate (R00351, EC 2.3.3.1). Catalysed by citrate synthase: kdn (106745804), 106748815.
2. Citrate <=> Isocitrate. Citrate <=> cis-Aconitate + H2O (R01325, EC 4.2.1.3). Catalysed by aconitate hydratase: 106741835, 106748116. Then: Isocitrate <=> cis-Aconitate + H2O (R01900, EC 4.2.1.3). Catalysed by aconitate hydratase: 106741835, 106748116. Alternatively: Citrate <=> Isocitrate (R01324, EC 4.2.1.3). Catalysed by aconitate hydratase: 106741835, 106748116.
3. Isocitrate <=> 2-Oxoglutarate. Isocitrate + NADP+ <=> Oxalosuccinate + NADPH + H+ (R01899, EC 1.1.1.42). Catalysed by isocitrate dehydrogenase: Idh (106749876). Then: Oxalosuccinate <=> 2-Oxoglutarate + CO2 (R00268, EC 1.1.1.42). Catalysed by isocitrate dehydrogenase: Idh. Alternatively: Isocitrate + NADP+ <=> 2-Oxoglutarate + CO2 + NADPH + H+ (R00267, EC 1.1.1.42). Catalysed by isocitrate dehydrogenase: Idh. Alternatively: Isocitrate + NAD+ <=> 2-Oxoglutarate + CO2 + NADH + H+ (R00709, EC 1.1.1.41). Catalysed by isocitrate dehydrogenase (NAD+): Idh3b (106744016), Idh3a (106745185), Idh3g (106749132).
4. 2-Oxoglutarate + Enzyme N6-(lipoyl)lysine => [Dihydrolipoyllysine-residue succinyltransferase] S-succinyldihydrolipoyllysine. 2-Oxoglutarate + Thiamin diphosphate <=> 3-Carboxy-1-hydroxypropyl-ThPP + CO2 (R00621, EC 1.2.4.2). Catalysed by 2-oxoglutarate dehydrogenase E1 component: 106742605, Nc73EF (106751138). Then: 3-Carboxy-1-hydroxypropyl-ThPP + Enzyme N6-(lipoyl)lysine <=> [Dihydrolipoyllysine-residue succinyltransferase] S-succinyldihydrolipoyllysine + Thiamin diphosphate (R03316, EC 1.2.4.2). Catalysed by 2-oxoglutarate dehydrogenase E1 component: 106742605, Nc73EF. Alternatively: 2-Oxoglutarate + Enzyme N6-(lipoyl)lysine <=> [Dihydrolipoyllysine-residue succinyltransferase] S-succinyldihydrolipoyllysine + CO2 (R01700, EC 1.2.4.2). Catalysed by 2-oxoglutarate dehydrogenase E1 component: 106742605, Nc73EF.
5. [Dihydrolipoyllysine-residue succinyltransferase] S-succinyldihydrolipoyllysine => Succinyl-CoA + Enzyme N6-(dihydrolipoyl)lysine. Succinyl-CoA + Enzyme N6-(dihydrolipoyl)lysine <=> CoA + [Dihydrolipoyllysine-residue succinyltransferase] S-succinyldihydrolipoyllysine (R02570, EC 2.3.1.61). Catalysed by 2-oxoglutarate dehydrogenase E2 component (dihydrolipoamide succinyltransferase): 106740823.
6. Enzyme N6-(dihydrolipoyl)lysine <=> Enzyme N6-(lipoyl)lysine. Enzyme N6-(dihydrolipoyl)lysine + NAD+ <=> Enzyme N6-(lipoyl)lysine + NADH + H+ (R07618, EC 1.8.1.4). Catalysed by dihydrolipoyl dehydrogenase: 106748017.
7. Succinyl-CoA <=> Succinate. GTP + Succinate + CoA <=> GDP + Orthophosphate + Succinyl-CoA (R00432, EC 6.2.1.4). Catalysed by succinyl-CoA synthetase alpha subunit: Scsalpha1 (106741410); succinyl-CoA synthetase beta subunit: 106741973, ScsbetaA (106743187), ScsbetaG (106747289). Alternatively: ITP + Succinate + CoA <=> IDP + Orthophosphate + Succinyl-CoA (R00727, EC 6.2.1.4). Catalysed by succinyl-CoA synthetase alpha subunit: Scsalpha1; succinyl-CoA synthetase beta subunit: 106741973, ScsbetaA, ScsbetaG.
8. Succinate <=> Fumarate. Quinone + Succinate <=> Hydroquinone + Fumarate (R02164, EC 1.3.5.1). Catalysed by succinate dehydrogenase (ubiquinone) flavoprotein subunit: SdhA (106745511), 106745525; succinate dehydrogenase (ubiquinone) iron-sulfur subunit: SdhB (106744007), 106746786; succinate dehydrogenase (ubiquinone) cytochrome b560 subunit: 106751768; succinate dehydrogenase (ubiquinone) membrane anchor subunit: SdhD (106746915).
9. Fumarate <=> (S)-Malate. (S)-Malate <=> Fumarate + H2O (R01082, EC 4.2.1.2). Catalysed by fumarate hydratase, class II: 106744733.
10. (S)-Malate <=> Oxaloacetate. (S)-Malate + NAD+ <=> Oxaloacetate + NADH + H+ (R00342, EC 1.1.1.37). Catalysed by malate dehydrogenase: Mdh1 (106742320); malate dehydrogenase: 106741000, Mdh2 (106743801), 106751893.

Pentose phosphate pathway (Pentose phosphate cycle) (module M00004, complete in this genome):
1. beta-D-Glucose 6-phosphate <=> D-Glucono-1,5-lactone 6-phosphate. beta-D-Glucose 6-phosphate + NADP+ <=> D-Glucono-1,5-lactone 6-phosphate + NADPH + H+ (R02736, EC 1.1.1.363, 1.1.1.49). Catalysed by glucose-6-phosphate 1-dehydrogenase: Zw (106742719). Alternatively: beta-D-Glucose 6-phosphate + NAD+ <=> D-Glucono-1,5-lactone 6-phosphate + NADH + H+ (R10907, EC 1.1.1.363). Catalysed by glucose-6-phosphate 1-dehydrogenase: Zw.
2. D-Glucono-1,5-lactone 6-phosphate <=> 6-Phospho-D-gluconate. D-Glucono-1,5-lactone 6-phosphate + H2O <=> 6-Phospho-D-gluconate (R02035, EC 3.1.1.31). Catalysed by 6-phosphogluconolactonase: Pgls (106747003).
3. 6-Phospho-D-gluconate <=> D-Ribulose 5-phosphate. 6-Phospho-D-gluconate + NADP+ <=> D-Ribulose 5-phosphate + CO2 + NADPH + H+ (R01528, EC 1.1.1.44). Catalysed by 6-phosphogluconate dehydrogenase: Pgd (106745806). Alternatively: 6-Phospho-D-gluconate + NAD+ <=> D-Ribulose 5-phosphate + CO2 + NADH + H+ (R10221, EC 1.1.1.343). Catalysed by 6-phosphogluconate dehydrogenase: Pgd.
4. D-Ribulose 5-phosphate <=> D-Xylulose 5-phosphate (R01529, EC 5.1.3.1). Catalysed by ribulose-phosphate 3-epimerase: Rpe (106740587).
5. From the product of step 3: D-Ribulose 5-phosphate <=> D-Ribose 5-phosphate. D-Ribose 5-phosphate <=> D-Ribulose 5-phosphate (R01056, EC 5.3.1.6). Catalysed by ribose 5-phosphate isomerase A: Rpi (106752295).
6. D-Ribose 5-phosphate + D-Xylulose 5-phosphate <=> Sedoheptulose 7-phosphate + D-Glyceraldehyde 3-phosphate. Sedoheptulose 7-phosphate + D-Glyceraldehyde 3-phosphate <=> D-Ribose 5-phosphate + D-Xylulose 5-phosphate (R01641, EC 2.2.1.1). Catalysed by transketolase: 106745078.
7. Sedoheptulose 7-phosphate + D-Glyceraldehyde 3-phosphate <=> D-Erythrose 4-phosphate + D-Fructose 6-phosphate (R08575, EC 2.2.1.2). Catalysed by transaldolase: Taldo (106744690).
8. D-Erythrose 4-phosphate + D-Xylulose 5-phosphate <=> D-Fructose 6-phosphate + D-Glyceraldehyde 3-phosphate. D-Fructose 6-phosphate + D-Glyceraldehyde 3-phosphate <=> D-Erythrose 4-phosphate + D-Xylulose 5-phosphate (R01067, EC 2.2.1.1). Catalysed by transketolase: 106745078.
9. D-Fructose 6-phosphate <=> alpha-D-Glucose 6-phosphate. alpha-D-Glucose 6-phosphate <=> D-Fructose 6-phosphate (R13199, EC 5.3.1.9). Catalysed by glucose-6-phosphate isomerase: Pgi (106752116).
10. alpha-D-Glucose 6-phosphate <=> beta-D-Glucose 6-phosphate (R02739, EC 5.1.3.15, 5.3.1.9). Catalysed by glucose-6-phosphate 1-epimerase: 106751957; glucose-6-phosphate isomerase: Pgi.

Glycolysis (Embden-Meyerhof pathway), glucose => pyruvate (module M00001, complete in this genome):
1. alpha-D-Glucose <=> alpha-D-Glucose 6-phosphate. ATP + alpha-D-Glucose <=> ADP + alpha-D-Glucose 6-phosphate (R01786, EC 2.7.1.1). Catalysed by hexokinase: 106744817, Hex-A (106750645). Alternatively: alpha-D-Glucose + ADP <=> alpha-D-Glucose 6-phosphate + AMP (R09085, EC 2.7.1.147). Catalysed by ADP-dependent glucokinase: 106741608.
2. alpha-D-Glucose 6-phosphate <=> D-Fructose 6-phosphate. Reaction R13199 (Pgi), as in step 9 of module M00004.
3. D-Fructose 6-phosphate <=> D-Fructose 1,6-bisphosphate. ATP + D-Fructose 6-phosphate <=> ADP + D-Fructose 1,6-bisphosphate (R00756, EC 2.7.1.11). Catalysed by 6-phosphofructokinase 1: Pfk (106743902).
4. D-Fructose 1,6-bisphosphate <=> Glycerone phosphate + D-Glyceraldehyde 3-phosphate (R01068, EC 4.1.2.13). Catalysed by fructose-bisphosphate aldolase, class I: Ald1 (106743039).
5. Glycerone phosphate <=> D-Glyceraldehyde 3-phosphate. D-Glyceraldehyde 3-phosphate <=> Glycerone phosphate (R01015, EC 5.3.1.1). Catalysed by triosephosphate isomerase (TIM): Tpi (106748844).
6. D-Glyceraldehyde 3-phosphate <=> 3-Phospho-D-glyceroyl phosphate. D-Glyceraldehyde 3-phosphate + Orthophosphate + NAD+ <=> 3-Phospho-D-glyceroyl phosphate + NADH + H+ (R01061, EC 1.2.1.12). Catalysed by glyceraldehyde 3-phosphate dehydrogenase (phosphorylating): 106748179, 106748180.
7. 3-Phospho-D-glyceroyl phosphate <=> 3-Phospho-D-glycerate. ATP + 3-Phospho-D-glycerate <=> ADP + 3-Phospho-D-glyceroyl phosphate (R01512, EC 2.7.2.3). Catalysed by phosphoglycerate kinase: Pgk (106744109).
8. 3-Phospho-D-glycerate <=> 2-Phospho-D-glycerate. 2-Phospho-D-glycerate <=> 3-Phospho-D-glycerate (R01518, EC 5.4.2.11). Catalysed by 2,3-bisphosphoglycerate-dependent phosphoglycerate mutase: Pglym78 (106749716).
9. 2-Phospho-D-glycerate <=> Phosphoenolpyruvate. 2-Phospho-D-glycerate <=> Phosphoenolpyruvate + H2O (R00658, EC 4.2.1.11). Catalysed by enolase 1/2/3: Eno (106749566), 106752174.
10. Phosphoenolpyruvate <=> Pyruvate. ATP + Pyruvate <=> ADP + Phosphoenolpyruvate (R00200, EC 2.7.1.40). Catalysed by pyruvate kinase: 106741460.

De novo purine biosynthesis, PRPP + glutamine => IMP (module M00048, complete in this genome):
1. 5-Phospho-alpha-D-ribose 1-diphosphate + L-Glutamine <=> 5-Phosphoribosylamine. 5-Phosphoribosylamine + Diphosphate + L-Glutamate <=> L-Glutamine + 5-Phospho-alpha-D-ribose 1-diphosphate + H2O (R01072, EC 2.4.2.14). Catalysed by amidophosphoribosyltransferase: 106746183.
2. 5-Phosphoribosylamine <=> 5'-Phosphoribosylglycinamide. ATP + 5-Phosphoribosylamine + Glycine <=> ADP + Orthophosphate + 5'-Phosphoribosylglycinamide (R04144, EC 6.3.4.13). Catalysed by phosphoribosylamine--glycine ligase / phosphoribosylglycinamide formyltransferase / phosphoribosylformylglycinamidine cyclo-ligase: Gart (106746782).
3. 5'-Phosphoribosylglycinamide <=> 5'-Phosphoribosyl-N-formylglycinamide. 10-Formyltetrahydrofolate + 5'-Phosphoribosylglycinamide <=> Tetrahydrofolate + 5'-Phosphoribosyl-N-formylglycinamide (R04325, EC 2.1.2.2). Catalysed by phosphoribosylamine--glycine ligase / phosphoribosylglycinamide formyltransferase / phosphoribosylformylglycinamidine cyclo-ligase: Gart.
4. 5'-Phosphoribosyl-N-formylglycinamide <=> 2-(Formamido)-N1-(5'-phosphoribosyl)acetamidine. ATP + 5'-Phosphoribosyl-N-formylglycinamide + L-Glutamine + H2O <=> ADP + Orthophosphate + 2-(Formamido)-N1-(5'-phosphoribosyl)acetamidine + L-Glutamate (R04463, EC 6.3.5.3). Catalysed by phosphoribosylformylglycinamidine synthase: Pfas (106741662).
5. 2-(Formamido)-N1-(5'-phosphoribosyl)acetamidine <=> Aminoimidazole ribotide. ATP + 2-(Formamido)-N1-(5'-phosphoribosyl)acetamidine <=> ADP + Orthophosphate + Aminoimidazole ribotide (R04208, EC 6.3.3.1). Catalysed by phosphoribosylamine--glycine ligase / phosphoribosylglycinamide formyltransferase / phosphoribosylformylglycinamidine cyclo-ligase: Gart.
6. Aminoimidazole ribotide <=> 5-Carboxyamino-1-(5-phospho-D-ribosyl)imidazole. Reaction R07404. No gene is listed for this step.
7. 5-Carboxyamino-1-(5-phospho-D-ribosyl)imidazole <=> 1-(5-Phospho-D-ribosyl)-5-amino-4-imidazolecarboxylate. Reaction R07405. No gene is listed for this step.
Alternative to steps 6-7: Aminoimidazole ribotide <=> 1-(5-Phospho-D-ribosyl)-5-amino-4-imidazolecarboxylate. 1-(5-Phospho-D-ribosyl)-5-amino-4-imidazolecarboxylate <=> Aminoimidazole ribotide + CO2 (R04209, EC 4.1.1.21). Catalysed by phosphoribosylaminoimidazole carboxylase / phosphoribosylaminoimidazole-succinocarboxamide synthase: Paics (106746186).
8. 1-(5-Phospho-D-ribosyl)-5-amino-4-imidazolecarboxylate <=> 1-(5'-Phosphoribosyl)-5-amino-4-(N-succinocarboxamide)-imidazole. ATP + 1-(5-Phospho-D-ribosyl)-5-amino-4-imidazolecarboxylate + L-Aspartate <=> ADP + Orthophosphate + 1-(5'-Phosphoribosyl)-5-amino-4-(N-succinocarboxamide)-imidazole (R04591, EC 6.3.2.6). Catalysed by phosphoribosylaminoimidazole carboxylase / phosphoribosylaminoimidazole-succinocarboxamide synthase: Paics.
9. 1-(5'-Phosphoribosyl)-5-amino-4-(N-succinocarboxamide)-imidazole <=> 1-(5'-Phosphoribosyl)-5-amino-4-imidazolecarboxamide. 1-(5'-Phosphoribosyl)-5-amino-4-(N-succinocarboxamide)-imidazole <=> Fumarate + 1-(5'-Phosphoribosyl)-5-amino-4-imidazolecarboxamide (R04559, EC 4.3.2.2). Catalysed by adenylosuccinate lyase: Adsl (106748088).
